One subsystem of AGORA 1.03 Serratia fonticola RB-25, a genome-scale metabolic model of Serratia fonticola RB-25: 9 reactions and 11 genes.

- L-alanine + H+ + Pimeloyl-CoA ⇌ 8-Amino-7-oxononanoate + CO2 + CoA in the cytosol. 8-amino-7-oxononanoate synthase (EC 2.3.1.47), encoded by g.214943.CDS.3386.
- 8-Amino-7-oxononanoate + S-Adenosyl-L-methionine ⇌ S-Adenosyl-4-methylthio-2-oxobutanoate + 7,8-Diaminononanoate in the cytosol. adenosylmethionine-8-amino-7-oxononanoate transaminase (EC 2.6.1.62), encoded by g.214943.CDS.3728.
- ATP + CO2 + 7,8-Diaminononanoate → ADP + Dethiobiotin + 3 H+ + phosphate in the cytosol. dethiobiotin synthase (EC 6.3.3.3), encoded by g.214943.CDS.3673 or g.214943.CDS.4082.
- S-Adenosyl-L-methionine + Dethiobiotin + Sulfur → Biotin + 5-Deoxyadenosine + H+ + L-methionine in the cytosol. Biotin synthase (EC 2.8.1.6), encoded by g.214943.CDS.3391.
- Biotinyl-5-AMP + Diphosphate → ATP + Biotin + H+ in the cytosol. biotin-[acetyl-CoA-carboxylase] ligase, irreversible, encoded by g.214943.CDS.2743.
- d-biotin d-sulfoxide + H+ + NADH → Biotin + H2O + NAD+ in the cytosol. Biotin sulfoxide reductase, encoded by g.214943.CDS.3770.
- d-biotin d-sulfoxide + H+ + NADPH → Biotin + H2O + NADP+ in the cytosol. Biotin sulfoxide reductase (EC 1.-.-.-), encoded by g.214943.CDS.3770.
- Holocarboxylase (biotin covalent bound to Lys residue of apoC) + ATP + Bicarbonate → ADP + Carboxybiotin-carboxyl-carrier protein + H+ + phosphate in the cytosol. biotin-carboxyl-carrier-protein:carbon-dioxide ligase (ADP-forming), encoded by g.214943.CDS.1181 and g.214943.CDS.2743 and g.214943.CDS.1189 and g.214943.CDS.2743.
- Biocytin + H2O → Biotin + L-lysinium(1+) in the cytosol. Biotinidase (Biotin) (EC 3.5.1.12), encoded by g.214943.CDS.2049 or g.214943.CDS.1861.

Genes: g.214943.CDS.3728, g.214943.CDS.3386, g.214943.CDS.2743, g.214943.CDS.3770, g.214943.CDS.1181, g.214943.CDS.1189, g.214943.CDS.2049, g.214943.CDS.1861, g.214943.CDS.3391, g.214943.CDS.3673, g.214943.CDS.4082

Subsystem: Biotin metabolism